One subsystem of modelPP_galactosidase (edkerk/pcSecYeastSpecies), a genome-scale metabolic model of Komagataella phaffii GS115: 6212 reactions and 186 genes (part 9 of 29).
The model file names no subsystems; reactions are grouped by the subsystem or pathway that their identifiers have in BiGG, VMH, KEGG or MetaCyc, so a group may be only a fragment of its pathway.

1920. NTP1_no_10_fwd_complex_formation
   PAS_chr1-4_0233_folding [endoplasmic reticulum membrane] → NTP1_no_10_fwd_complex [cytoplasm]

1921. Importing PAS_chr1-4_0243 into m
   PAS_chr1-4_0243_peptide [cytoplasm] → PAS_chr1-4_0243_peptide [mitochondrion]

1922. export PAS_chr1-4_0243 subunit from m
   PAS_chr1-4_0243_subunit [mitochondrion] → PAS_chr1-4_0243_subunit [cytoplasm]

1923. export PAS_chr1-4_0243 subunit from m
   PAS_chr1-4_0243_subunit [mitochondrion] → PAS_chr1-4_0243_subunit [cytoplasm]

1924. Importing PAS_chr1-4_0247 into n
   PAS_chr1-4_0247_peptide [cytoplasm] → PAS_chr1-4_0247_peptide [nucleus]

1925. export PAS_chr1-4_0247 subunit from n
   PAS_chr1-4_0247_subunit [nucleus] → PAS_chr1-4_0247_subunit [cytoplasm]

1926. export PAS_chr1-4_0247 subunit from n
   PAS_chr1-4_0247_subunit [nucleus] → PAS_chr1-4_0247_subunit [cytoplasm]

1927. Importing PAS_chr1-4_0254 into m
   PAS_chr1-4_0254_peptide [cytoplasm] → PAS_chr1-4_0254_peptide [mitochondrion]

1928. export PAS_chr1-4_0254 subunit from m
   PAS_chr1-4_0254_subunit [mitochondrion] → PAS_chr1-4_0254_subunit [cytoplasm]

1929. export PAS_chr1-4_0254 subunit from m
   PAS_chr1-4_0254_subunit [mitochondrion] → PAS_chr1-4_0254_subunit [cytoplasm]

1930. PAS_chr1-4_0274_Post_translation_PSTA_sec_BIP_NEFS_complex
   4 H2O [cytoplasm] + 4 ATP [cytoplasm] + PAS_chr1-4_0274_translocate_3 [cytoplasm] → 4 H+ [cytoplasm] + 4 Phosphate [cytoplasm] + 4 ADP [cytoplasm] + PAS_chr1-4_0274 [endoplasmic reticulum]

1931. PAS_chr1-4_0274_Signal peptidase
   H2O [cytoplasm] + PAS_chr1-4_0274_translocate_3 [cytoplasm] → PAS_chr1-4_0274 [endoplasmic reticulum] + PAS_chr1-4_0274_sp [endoplasmic reticulum]

1932. PAS_chr1-4_0274_export sp to cytosol
   PAS_chr1-4_0274_sp [endoplasmic reticulum] → PAS_chr1-4_0274_sp [cytoplasm]

1933. PAS_chr1-4_0274_OG_M1_M9_Survaliancecplx formation of misfoled protein_Yos9p_Hrd1p_Hrd3p
   8 Ubiquitin_for_Transfer [cytoplasm] + PAS_chr1-4_0274_OG_M1_M9_misf_G5 [endoplasmic reticulum] → 8 Ubiquitin [cytoplasm] + PAS_chr1-4_0274_OG_M1_M9_misf_G6 [cytoplasm]

1934. PAS chr1-4 0274 OG M1 M9 ERAD sec Dsk2p Rad23p Png1p Uba1p complex
   PAS_chr1-4_0274_OG_M1_M9_misf_G6 [cytoplasm] → 2 N-Acetyl-D-glucosamine 1-phosphate [cytoplasm] + 8 D-Mannose [endoplasmic reticulum] + PAS_chr1-4_0274_misfolding [cytoplasm]

1935. PAS_chr1-4_0274_OG_M1_M8_COPII_common_ERGLA_Sec12p_Sar1p_Sec23p_Sec24p_Erv29p COPII formation
   PAS_chr1-4_0274_OG_M1_M8_COP_coated [endoplasmic reticulum] → PAS_chr1-4_0274_OG_M1_M8_COP_coated [cytoplasm]

1936. PAS_chr1-4_0274_OG_M1_M8_COPII_common_ERGLA_Ypt1p_Uso1p_bug1p_Bet3p_Bet5p_Trs20p_Trs23p_Trs31p_Trs33p COPII fusion
   H2O [cytoplasm] + GTP [cytoplasm] + PAS_chr1-4_0274_OG_M1_M8_COP_coated [cytoplasm] → H+ [cytoplasm] + Phosphate [cytoplasm] + GDP [cytoplasm] + PAS_chr1-4_0274_OG_M1_M8 [Golgi]

1937. PAS chr1-4 0274 OG M1 M8 GNG G4 GOG G1 mature transportFromGolgiToOthercompartment
   PAS_chr1-4_0274_OG_M1_M8_GNG_G4_GOG_G1_mature [Golgi] → PAS_chr1-4_0274_folding [mitochondrion]

1938. Importing PAS_chr1-4_0287 into n
   PAS_chr1-4_0287_peptide [cytoplasm] → PAS_chr1-4_0287_peptide [nucleus]

1939. export PAS_chr1-4_0287 subunit from n
   PAS_chr1-4_0287_subunit [nucleus] → PAS_chr1-4_0287_subunit [cytoplasm]

1940. export PAS_chr1-4_0287 subunit from n
   PAS_chr1-4_0287_subunit [nucleus] → PAS_chr1-4_0287_subunit [cytoplasm]

1941. Importing PAS_chr1-4_0299 into m
   PAS_chr1-4_0299_peptide [cytoplasm] → PAS_chr1-4_0299_peptide [mitochondrion]

1942. export PAS_chr1-4_0299 subunit from m
   PAS_chr1-4_0299_subunit [mitochondrion] → PAS_chr1-4_0299_subunit [cytoplasm]

1943. export PAS_chr1-4_0299 subunit from m
   PAS_chr1-4_0299_subunit [mitochondrion] → PAS_chr1-4_0299_subunit [cytoplasm]

1944. Importing PAS_chr1-4_0304 into p
   PAS_chr1-4_0304_peptide [cytoplasm] → PAS_chr1-4_0304_peptide [peroxisome]

1945. export PAS_chr1-4_0304 subunit from p
   PAS_chr1-4_0304_subunit [peroxisome] → PAS_chr1-4_0304_subunit [cytoplasm]

1946. export PAS_chr1-4_0304 subunit from p
   PAS_chr1-4_0304_subunit [peroxisome] → PAS_chr1-4_0304_subunit [cytoplasm]

1947. Importing PAS_chr1-4_0313 into m
   PAS_chr1-4_0313_peptide [cytoplasm] → PAS_chr1-4_0313_peptide [mitochondrion]

1948. export PAS_chr1-4_0313 subunit from m
   PAS_chr1-4_0313_subunit [mitochondrion] → PAS_chr1-4_0313_subunit [cytoplasm]

1949. export PAS_chr1-4_0313 subunit from m
   PAS_chr1-4_0313_subunit [mitochondrion] → PAS_chr1-4_0313_subunit [cytoplasm]

1950. Importing PAS_chr1-4_0324 into n
   PAS_chr1-4_0324_peptide [cytoplasm] → PAS_chr1-4_0324_peptide [nucleus]

1951. export PAS_chr1-4_0324 subunit from n
   PAS_chr1-4_0324_subunit [nucleus] → PAS_chr1-4_0324_subunit [cytoplasm]

1952. export PAS_chr1-4_0324 subunit from n
   PAS_chr1-4_0324_subunit [nucleus] → PAS_chr1-4_0324_subunit [cytoplasm]

1953. PAS_chr1-4_0325_Post_translation_PSTA_sec_BIP_NEFS_complex
   23 H2O [cytoplasm] + 23 ATP [cytoplasm] + PAS_chr1-4_0325_translocate_3 [cytoplasm] → 23 H+ [cytoplasm] + 23 Phosphate [cytoplasm] + 23 ADP [cytoplasm] + PAS_chr1-4_0325 [endoplasmic reticulum]

1954. PAS_chr1-4_0325_Signal peptidase
   H2O [cytoplasm] + PAS_chr1-4_0325_translocate_3 [cytoplasm] → PAS_chr1-4_0325 [endoplasmic reticulum] + PAS_chr1-4_0325_sp [endoplasmic reticulum]

1955. PAS_chr1-4_0325_export sp to cytosol
   PAS_chr1-4_0325_sp [endoplasmic reticulum] → PAS_chr1-4_0325_sp [cytoplasm]

1956. PAS_chr1-4_0325_Survaliancecplx formation of misfoled protein_Yos9p_Hrd1p_Hrd3p
   8 Ubiquitin_for_Transfer [cytoplasm] + PAS_chr1-4_0325_misf_G5 [endoplasmic reticulum] → 8 Ubiquitin [cytoplasm] + PAS_chr1-4_0325_misf_G6 [cytoplasm]

1957. PAS_chr1-4_0325_COPII_common_ERGLA_Sec12p_Sar1p_Sec23p_Sec24p_Erv29p COPII formation
   PAS_chr1-4_0325_COP_coated [endoplasmic reticulum] → PAS_chr1-4_0325_COP_coated [cytoplasm]

1958. PAS_chr1-4_0325_COPII_common_ERGLA_Ypt1p_Uso1p_bug1p_Bet3p_Bet5p_Trs20p_Trs23p_Trs31p_Trs33p COPII fusion
   H2O [cytoplasm] + GTP [cytoplasm] + PAS_chr1-4_0325_COP_coated [cytoplasm] → H+ [cytoplasm] + Phosphate [cytoplasm] + GDP [cytoplasm] + PAS_chr1-4_0325 [Golgi]

1959. PAS_chr1-4_0325_mature_Direct vacuol transit pathway_Apl6p_Aps3p_Apm3p_Apl5p_Vam3p_Clc1p_Chc1p_Arf1p_Swa2p_Vps1p
   4 H2O [cytoplasm] + 4 GTP [cytoplasm] + PAS_chr1-4_0325_mature [Golgi] → 4 H+ [cytoplasm] + 4 Phosphate [cytoplasm] + 4 GDP [cytoplasm] + PAS_chr1-4_0325_folding [vacuolar membrane]

1960. NTP1g_no_1_fwd_complex_formation
   PAS_chr1-4_0325_folding [vacuolar membrane] → NTP1g_no_1_fwd_complex [cytoplasm]

1961. Importing PAS_chr1-4_0359 into n
   PAS_chr1-4_0359_peptide [cytoplasm] → PAS_chr1-4_0359_peptide [nucleus]

1962. export PAS_chr1-4_0359 subunit from n
   PAS_chr1-4_0359_subunit [nucleus] → PAS_chr1-4_0359_subunit [cytoplasm]

1963. export PAS_chr1-4_0359 subunit from n
   PAS_chr1-4_0359_subunit [nucleus] → PAS_chr1-4_0359_subunit [cytoplasm]

1964. PAS_chr1-4_0367_Post_translation_PSTA_sec_BIP_NEFS_complex
   10 H2O [cytoplasm] + 10 ATP [cytoplasm] + PAS_chr1-4_0367_translocate_3 [cytoplasm] → 10 H+ [cytoplasm] + 10 Phosphate [cytoplasm] + 10 ADP [cytoplasm] + PAS_chr1-4_0367 [endoplasmic reticulum]

1965. PAS_chr1-4_0367_Signal peptidase
   H2O [cytoplasm] + PAS_chr1-4_0367_translocate_3 [cytoplasm] → PAS_chr1-4_0367 [endoplasmic reticulum] + PAS_chr1-4_0367_sp [endoplasmic reticulum]

1966. PAS_chr1-4_0367_export sp to cytosol
   PAS_chr1-4_0367_sp [endoplasmic reticulum] → PAS_chr1-4_0367_sp [cytoplasm]

1967. PAS_chr1-4_0367_ERADM_sec_Sbh1p_Sss1p_Ssh1p_Cdc48p_Ubx2p_Ufd1p_Npl4p_complex
   8 Ubiquitin_for_Transfer [cytoplasm] + PAS_chr1-4_0367_misf_G5 [endoplasmic reticulum] → 8 Ubiquitin [cytoplasm] + PAS_chr1-4_0367_misf_G6 [cytoplasm]

1968. PAS_chr1-4_0367_COPII_common_ERGLA_Sec12p_Sar1p_Sec23p_Sec24p_Erv29p COPII formation
   PAS_chr1-4_0367_COP_coated [endoplasmic reticulum] → PAS_chr1-4_0367_COP_coated [cytoplasm]

1969. PAS_chr1-4_0367_COPII_common_ERGLA_Ypt1p_Uso1p_bug1p_Bet3p_Bet5p_Trs20p_Trs23p_Trs31p_Trs33p COPII fusion
   H2O [cytoplasm] + GTP [cytoplasm] + PAS_chr1-4_0367_COP_coated [cytoplasm] → H+ [cytoplasm] + Phosphate [cytoplasm] + GDP [cytoplasm] + PAS_chr1-4_0367 [Golgi]

1970. PAS chr1-4 0367 mature GLER COPI formation Arf1p Gea2p Rer1p Erd2p Cop1p Sec26p Sec27p Sec21p Ret2p Sec28p Ret3p
   2 H2O [cytoplasm] + 2 GTP [cytoplasm] + PAS_chr1-4_0367_mature [Golgi] → 2 H+ [cytoplasm] + 2 Phosphate [cytoplasm] + 2 GDP [cytoplasm] + PAS_chr1-4_0367_mature_COPI_G1 [cytoplasm]

1971. PAS chr1-4 0367 mature GLER COPI uncoating and fission Rer1p Ret2p Cop1p Sec27p Sec21p Bet1p
   PAS_chr1-4_0367_mature_COPI_G1 [cytoplasm] → PAS_chr1-4_0367_mature [endoplasmic reticulum]

1972. PAS_chr1-4_0367_mature_GLER3_final demand
   PAS_chr1-4_0367_mature [endoplasmic reticulum] → PAS_chr1-4_0367_folding [endoplasmic reticulum membrane]

1973. C5STDS_no_1_fwd_complex_formation
   PAS_chr1-4_0367_folding [endoplasmic reticulum membrane] → C5STDS_no_1_fwd_complex [cytoplasm]

1974. Importing PAS_chr1-4_0371 into m
   PAS_chr1-4_0371_peptide [cytoplasm] → PAS_chr1-4_0371_peptide [mitochondrion]

1975. export PAS_chr1-4_0371 subunit from m
   PAS_chr1-4_0371_subunit [mitochondrion] → PAS_chr1-4_0371_subunit [cytoplasm]

1976. export PAS_chr1-4_0371 subunit from m
   PAS_chr1-4_0371_subunit [mitochondrion] → PAS_chr1-4_0371_subunit [cytoplasm]

1977. PAS_chr1-4_0381_Post_translation_PSTA_sec_BIP_NEFS_complex
   25 H2O [cytoplasm] + 25 ATP [cytoplasm] + PAS_chr1-4_0381_translocate_3 [cytoplasm] → 25 H+ [cytoplasm] + 25 Phosphate [cytoplasm] + 25 ADP [cytoplasm] + PAS_chr1-4_0381 [endoplasmic reticulum]

1978. PAS_chr1-4_0381_Signal peptidase
   H2O [cytoplasm] + PAS_chr1-4_0381_translocate_3 [cytoplasm] → PAS_chr1-4_0381 [endoplasmic reticulum] + PAS_chr1-4_0381_sp [endoplasmic reticulum]

1979. PAS_chr1-4_0381_export sp to cytosol
   PAS_chr1-4_0381_sp [endoplasmic reticulum] → PAS_chr1-4_0381_sp [cytoplasm]

1980. PAS chr1-4 0381 OG M1 M9 ERADM sec Sbh1p Sss1p Ssh1p Cdc48p Ubx2p Ufd1p Npl4p complex
   8 Ubiquitin_for_Transfer [cytoplasm] + PAS_chr1-4_0381_OG_M1_M9_misf_G5 [endoplasmic reticulum] → 8 Ubiquitin [cytoplasm] + PAS_chr1-4_0381_OG_M1_M9_misf_G6 [cytoplasm]

1981. PAS chr1-4 0381 OG M1 M9 ERAD sec Dsk2p Rad23p Png1p Uba1p complex
   PAS_chr1-4_0381_OG_M1_M9_misf_G6 [cytoplasm] → 4 N-Acetyl-D-glucosamine 1-phosphate [cytoplasm] + 15 D-Mannose [endoplasmic reticulum] + PAS_chr1-4_0381_misfolding [cytoplasm]

1982. PAS_chr1-4_0381_OG_M1_M8_COPII_common_ERGLA_Sec12p_Sar1p_Sec23p_Sec24p_Erv29p COPII formation
   PAS_chr1-4_0381_OG_M1_M8_COP_coated [endoplasmic reticulum] → PAS_chr1-4_0381_OG_M1_M8_COP_coated [cytoplasm]

1983. PAS_chr1-4_0381_OG_M1_M8_COPII_common_ERGLA_Ypt1p_Uso1p_bug1p_Bet3p_Bet5p_Trs20p_Trs23p_Trs31p_Trs33p COPII fusion
   H2O [cytoplasm] + GTP [cytoplasm] + PAS_chr1-4_0381_OG_M1_M8_COP_coated [cytoplasm] → H+ [cytoplasm] + Phosphate [cytoplasm] + GDP [cytoplasm] + PAS_chr1-4_0381_OG_M1_M8 [Golgi]

1984. PAS chr1-4 0381 OG M1 M8 GNG G4 GOG G1 mature GLER COPI formation Arf1p Gea2p Rer1p Erd2p Cop1p Sec26p Sec27p Sec21p Ret2p Sec28p Ret3p
   2 H2O [cytoplasm] + 2 GTP [cytoplasm] + PAS_chr1-4_0381_OG_M1_M8_GNG_G4_GOG_G1_mature [Golgi] → 2 H+ [cytoplasm] + 2 Phosphate [cytoplasm] + 2 GDP [cytoplasm] + PAS_chr1-4_0381_OG_M1_M8_GNG_G4_GOG_G1_mature_COPI_G1 [cytoplasm]

1985. PAS chr1-4 0381 OG M1 M8 GNG G4 GOG G1 mature GLER COPI uncoating and fission Rer1p Ret2p Cop1p Sec27p Sec21p Bet1p
   PAS_chr1-4_0381_OG_M1_M8_GNG_G4_GOG_G1_mature_COPI_G1 [cytoplasm] → PAS_chr1-4_0381_mature [endoplasmic reticulum]

1986. PAS_chr1-4_0381_OG_M1_M8_GNG_G4_GOG_G1_mature_GLER3_final demand
   PAS_chr1-4_0381_mature [endoplasmic reticulum] → PAS_chr1-4_0381_folding [endoplasmic reticulum membrane]

1987. H6ET3er_no_1_fwd_complex_formation
   PAS_chr1-4_0381_folding [endoplasmic reticulum membrane] → H6ET3er_no_1_fwd_complex [cytoplasm]

1988. M4CET3er_no_1_fwd_complex_formation
   PAS_chr1-4_0381_folding [endoplasmic reticulum membrane] → M4CET3er_no_1_fwd_complex [cytoplasm]

1989. M4CET3er_no_1_rvs_complex_formation
   PAS_chr1-4_0381_folding [endoplasmic reticulum membrane] → M4CET3er_no_1_rvs_complex [cytoplasm]

1990. PAS_chr1-4_0394_Post_translation_PSTA_sec_BIP_NEFS_complex
   12 H2O [cytoplasm] + 12 ATP [cytoplasm] + PAS_chr1-4_0394_translocate_3 [cytoplasm] → 12 H+ [cytoplasm] + 12 Phosphate [cytoplasm] + 12 ADP [cytoplasm] + PAS_chr1-4_0394 [endoplasmic reticulum]

1991. PAS_chr1-4_0394_Signal peptidase
   H2O [cytoplasm] + PAS_chr1-4_0394_translocate_3 [cytoplasm] → PAS_chr1-4_0394 [endoplasmic reticulum] + PAS_chr1-4_0394_sp [endoplasmic reticulum]

1992. PAS_chr1-4_0394_export sp to cytosol
   PAS_chr1-4_0394_sp [endoplasmic reticulum] → PAS_chr1-4_0394_sp [cytoplasm]

1993. PAS_chr1-4_0394_OG_M1_M9_Survaliancecplx formation of misfoled protein_Yos9p_Hrd1p_Hrd3p
   8 Ubiquitin_for_Transfer [cytoplasm] + PAS_chr1-4_0394_OG_M1_M9_misf_G5 [endoplasmic reticulum] → 8 Ubiquitin [cytoplasm] + PAS_chr1-4_0394_OG_M1_M9_misf_G6 [cytoplasm]

1994. PAS chr1-4 0394 OG M1 M9 ERAD sec Dsk2p Rad23p Png1p Uba1p complex
   PAS_chr1-4_0394_OG_M1_M9_misf_G6 [cytoplasm] → 2 N-Acetyl-D-glucosamine 1-phosphate [cytoplasm] + 9 D-Mannose [endoplasmic reticulum] + PAS_chr1-4_0394_misfolding [cytoplasm]

1995. PAS_chr1-4_0394_OG_M1_M8_COPII_common_ERGLA_Sec12p_Sar1p_Sec23p_Sec24p_Erv29p COPII formation
   PAS_chr1-4_0394_OG_M1_M8_COP_coated [endoplasmic reticulum] → PAS_chr1-4_0394_OG_M1_M8_COP_coated [cytoplasm]

1996. PAS_chr1-4_0394_OG_M1_M8_COPII_common_ERGLA_Ypt1p_Uso1p_bug1p_Bet3p_Bet5p_Trs20p_Trs23p_Trs31p_Trs33p COPII fusion
   H2O [cytoplasm] + GTP [cytoplasm] + PAS_chr1-4_0394_OG_M1_M8_COP_coated [cytoplasm] → H+ [cytoplasm] + Phosphate [cytoplasm] + GDP [cytoplasm] + PAS_chr1-4_0394_OG_M1_M8 [Golgi]

1997. PAS chr1-4 0394 OG M1 M8 GNG G4 GOG G1 mature LDSV Arf1p Sec3p Sec5p Sec6p Sec8p Sec10p Sec15p Exo70p Exo84p Sec4p Chc1p Clc1p
   H2O [cytoplasm] + GTP [cytoplasm] + PAS_chr1-4_0394_OG_M1_M8_GNG_G4_GOG_G1_mature [Golgi] → H+ [cytoplasm] + Phosphate [cytoplasm] + GDP [cytoplasm] + PAS_chr1-4_0394_folding [cell envelope]

1998. NH4t_no_1_fwd_complex_formation
   PAS_chr1-4_0394_folding [cell envelope] → NH4t_no_1_fwd_complex [cytoplasm]

1999. NH4t_no_1_rvs_complex_formation
   PAS_chr1-4_0394_folding [cell envelope] → NH4t_no_1_rvs_complex [cytoplasm]

2000. PAS_chr1-4_0417_Post_translation_PSTA_sec_BIP_NEFS_complex
   14 H2O [cytoplasm] + 14 ATP [cytoplasm] + PAS_chr1-4_0417_translocate_3 [cytoplasm] → 14 H+ [cytoplasm] + 14 Phosphate [cytoplasm] + 14 ADP [cytoplasm] + PAS_chr1-4_0417 [endoplasmic reticulum]

2001. PAS_chr1-4_0417_Signal peptidase
   H2O [cytoplasm] + PAS_chr1-4_0417_translocate_3 [cytoplasm] → PAS_chr1-4_0417 [endoplasmic reticulum] + PAS_chr1-4_0417_sp [endoplasmic reticulum]

2002. PAS_chr1-4_0417_export sp to cytosol
   PAS_chr1-4_0417_sp [endoplasmic reticulum] → PAS_chr1-4_0417_sp [cytoplasm]

2003. PAS_chr1-4_0417_M9_Survaliancecplx formation of misfoled protein_Yos9p_Hrd1p_Hrd3p
   8 Ubiquitin_for_Transfer [cytoplasm] + PAS_chr1-4_0417_M9_misf_G5 [endoplasmic reticulum] → 8 Ubiquitin [cytoplasm] + PAS_chr1-4_0417_M9_misf_G6 [cytoplasm]

2004. PAS chr1-4 0417 M9 ERAD sec Dsk2p Rad23p Png1p Uba1p complex
   PAS_chr1-4_0417_M9_misf_G6 [cytoplasm] → 2 N-Acetyl-D-glucosamine 1-phosphate [cytoplasm] + 7 D-Mannose [endoplasmic reticulum] + PAS_chr1-4_0417_misfolding [cytoplasm]

2005. PAS_chr1-4_0417_M8_COPII_common_ERGLA_Sec12p_Sar1p_Sec23p_Sec24p_Erv29p COPII formation
   PAS_chr1-4_0417_M8_COP_coated [endoplasmic reticulum] → PAS_chr1-4_0417_M8_COP_coated [cytoplasm]

2006. PAS_chr1-4_0417_M8_COPII_common_ERGLA_Ypt1p_Uso1p_Bet3p_Bet5p_Trs20p_Trs23p_Trs31p_Trs33p COPII fusion
   H2O [cytoplasm] + GTP [cytoplasm] + PAS_chr1-4_0417_M8_COP_coated [cytoplasm] → H+ [cytoplasm] + Phosphate [cytoplasm] + GDP [cytoplasm] + PAS_chr1-4_0417_M8 [Golgi]

2007. PAS chr1-4 0417 M8 GNG G4 mature GLER COPI formation Arf1p Gea2p Rer1p Erd2p Cop1p Sec26p Sec27p Sec21p Ret2p Sec28p Ret3p
   2 H2O [cytoplasm] + 2 GTP [cytoplasm] + PAS_chr1-4_0417_M8_GNG_G4_mature [Golgi] → 2 H+ [cytoplasm] + 2 Phosphate [cytoplasm] + 2 GDP [cytoplasm] + PAS_chr1-4_0417_M8_GNG_G4_mature_COPI_G1 [cytoplasm]

2008. PAS chr1-4 0417 M8 GNG G4 mature GLER COPI uncoating and fission Rer1p Ret2p Cop1p Sec27p Sec21p Bet1p
   PAS_chr1-4_0417_M8_GNG_G4_mature_COPI_G1 [cytoplasm] → PAS_chr1-4_0417_mature [endoplasmic reticulum]

2009. PAS_chr1-4_0417_M8_GNG_G4_mature_GLER3_final demand
   PAS_chr1-4_0417_mature [endoplasmic reticulum] → PAS_chr1-4_0417_folding [endoplasmic reticulum membrane]

2010. BMTer_no_15_fwd_complex_formation
   PAS_chr1-4_0417_folding [endoplasmic reticulum membrane] → BMTer_no_15_fwd_complex [cytoplasm]

2011. G12MT1_no_1_fwd_complex_formation
   PAS_chr1-4_0417_folding [endoplasmic reticulum membrane] → G12MT1_no_1_fwd_complex [cytoplasm]

2012. G12MT2_no_1_fwd_complex_formation
   PAS_chr1-4_0417_folding [endoplasmic reticulum membrane] → G12MT2_no_1_fwd_complex [cytoplasm]

2013. H5MTer_no_14_fwd_complex_formation
   PAS_chr1-4_0417_folding [endoplasmic reticulum membrane] → H5MTer_no_14_fwd_complex [cytoplasm]

2014. H6MTer_no_15_fwd_complex_formation
   PAS_chr1-4_0417_folding [endoplasmic reticulum membrane] → H6MTer_no_15_fwd_complex [cytoplasm]

2015. H6MTer_no_15_rvs_complex_formation
   PAS_chr1-4_0417_folding [endoplasmic reticulum membrane] → H6MTer_no_15_rvs_complex [cytoplasm]

2016. Importing PAS_chr1-4_0420 into m
   PAS_chr1-4_0420_peptide [cytoplasm] → PAS_chr1-4_0420_peptide [mitochondrion]

2017. export PAS_chr1-4_0420 subunit from m
   PAS_chr1-4_0420_subunit [mitochondrion] → PAS_chr1-4_0420_subunit [cytoplasm]

2018. export PAS_chr1-4_0420 subunit from m
   PAS_chr1-4_0420_subunit [mitochondrion] → PAS_chr1-4_0420_subunit [cytoplasm]

2019. Importing PAS_chr1-4_0421 into n
   PAS_chr1-4_0421_peptide [cytoplasm] → PAS_chr1-4_0421_peptide [nucleus]

2020. export PAS_chr1-4_0421 subunit from n
   PAS_chr1-4_0421_subunit [nucleus] → PAS_chr1-4_0421_subunit [cytoplasm]

2021. export PAS_chr1-4_0421 subunit from n
   PAS_chr1-4_0421_subunit [nucleus] → PAS_chr1-4_0421_subunit [cytoplasm]

2022. Importing PAS_chr1-4_0423 into m
   PAS_chr1-4_0423_peptide [cytoplasm] → PAS_chr1-4_0423_peptide [mitochondrion]

2023. export PAS_chr1-4_0423 subunit from m
   PAS_chr1-4_0423_subunit [mitochondrion] → PAS_chr1-4_0423_subunit [cytoplasm]

2024. export PAS_chr1-4_0423 subunit from m
   PAS_chr1-4_0423_subunit [mitochondrion] → PAS_chr1-4_0423_subunit [cytoplasm]

2025. Importing PAS_chr1-4_0425 into m
   PAS_chr1-4_0425_peptide [cytoplasm] → PAS_chr1-4_0425_peptide [mitochondrion]

2026. export PAS_chr1-4_0425 subunit from m
   PAS_chr1-4_0425_subunit [mitochondrion] → PAS_chr1-4_0425_subunit [cytoplasm]

2027. export PAS_chr1-4_0425 subunit from m
   PAS_chr1-4_0425_subunit [mitochondrion] → PAS_chr1-4_0425_subunit [cytoplasm]

2028. PAS_chr1-4_0426_Post_translation_PSTA_sec_BIP_NEFS_complex
   8 H2O [cytoplasm] + 8 ATP [cytoplasm] + PAS_chr1-4_0426_translocate_3 [cytoplasm] → 8 H+ [cytoplasm] + 8 Phosphate [cytoplasm] + 8 ADP [cytoplasm] + PAS_chr1-4_0426 [endoplasmic reticulum]

2029. PAS_chr1-4_0426_Signal peptidase
   H2O [cytoplasm] + PAS_chr1-4_0426_translocate_3 [cytoplasm] → PAS_chr1-4_0426 [endoplasmic reticulum] + PAS_chr1-4_0426_sp [endoplasmic reticulum]

2030. PAS_chr1-4_0426_export sp to cytosol
   PAS_chr1-4_0426_sp [endoplasmic reticulum] → PAS_chr1-4_0426_sp [cytoplasm]

2031. PAS_chr1-4_0426_M9_Survaliancecplx formation of misfoled protein_Yos9p_Hrd1p_Hrd3p
   8 Ubiquitin_for_Transfer [cytoplasm] + PAS_chr1-4_0426_M9_misf_G5 [endoplasmic reticulum] → 8 Ubiquitin [cytoplasm] + PAS_chr1-4_0426_M9_misf_G6 [cytoplasm]

2032. PAS chr1-4 0426 M9 ERAD sec Dsk2p Rad23p Png1p Uba1p complex
   PAS_chr1-4_0426_M9_misf_G6 [cytoplasm] → 2 N-Acetyl-D-glucosamine 1-phosphate [cytoplasm] + 7 D-Mannose [endoplasmic reticulum] + PAS_chr1-4_0426_misfolding [cytoplasm]

2033. PAS_chr1-4_0426_M8_COPII_common_ERGLA_Sec12p_Sar1p_Sec23p_Sec24p_Erv29p COPII formation
   PAS_chr1-4_0426_M8_COP_coated [endoplasmic reticulum] → PAS_chr1-4_0426_M8_COP_coated [cytoplasm]

2034. PAS_chr1-4_0426_M8_COPII_common_ERGLA_Ypt1p_Uso1p_Bet3p_Bet5p_Trs20p_Trs23p_Trs31p_Trs33p COPII fusion
   H2O [cytoplasm] + GTP [cytoplasm] + PAS_chr1-4_0426_M8_COP_coated [cytoplasm] → H+ [cytoplasm] + Phosphate [cytoplasm] + GDP [cytoplasm] + PAS_chr1-4_0426_M8 [Golgi]

2035. PAS chr1-4 0426 M8 GNG G4 mature HDSVI Arf1p Pep12p Swa2p Chc1p Clc1p Apl4p Apl2p Apm1p Aps1p
   H2O [cytoplasm] + GTP [cytoplasm] + PAS_chr1-4_0426_M8_GNG_G4_mature [Golgi] → H+ [cytoplasm] + Phosphate [cytoplasm] + GDP [cytoplasm] + PAS_chr1-4_0426_M8_GNG_G4_mature [cell envelope]

2036. PAS chr1-4 0426 M8 GNG G4 mature HDSVII Vps1p Chc1p Clc1p
   H2O [cytoplasm] + GTP [cytoplasm] + PAS_chr1-4_0426_M8_GNG_G4_mature [cell envelope] → H+ [cytoplasm] + Phosphate [cytoplasm] + GDP [cytoplasm] + PAS_chr1-4_0426_folding [extracellular]

2037. 13BGH_no_4_fwd_complex_formation
   PAS_chr1-4_0426_folding [extracellular] → 13BGH_no_4_fwd_complex [cytoplasm]

2038. PAS_chr1-4_0441_Post_translation_PSTA_sec_BIP_NEFS_complex
   18 H2O [cytoplasm] + 18 ATP [cytoplasm] + PAS_chr1-4_0441_translocate_3 [cytoplasm] → 18 H+ [cytoplasm] + 18 Phosphate [cytoplasm] + 18 ADP [cytoplasm] + PAS_chr1-4_0441 [endoplasmic reticulum]

2039. PAS_chr1-4_0441_Signal peptidase
   H2O [cytoplasm] + PAS_chr1-4_0441_translocate_3 [cytoplasm] → PAS_chr1-4_0441 [endoplasmic reticulum] + PAS_chr1-4_0441_sp [endoplasmic reticulum]

2040. PAS_chr1-4_0441_export sp to cytosol
   PAS_chr1-4_0441_sp [endoplasmic reticulum] → PAS_chr1-4_0441_sp [cytoplasm]

2041. PAS_chr1-4_0441_M9_Survaliancecplx formation of misfoled protein_Yos9p_Hrd1p_Hrd3p
   8 Ubiquitin_for_Transfer [cytoplasm] + PAS_chr1-4_0441_M9_misf_G5 [endoplasmic reticulum] → 8 Ubiquitin [cytoplasm] + PAS_chr1-4_0441_M9_misf_G6 [cytoplasm]

2042. PAS chr1-4 0441 M9 ERAD sec Dsk2p Rad23p Png1p Uba1p complex
   PAS_chr1-4_0441_M9_misf_G6 [cytoplasm] → 4 N-Acetyl-D-glucosamine 1-phosphate [cytoplasm] + 14 D-Mannose [endoplasmic reticulum] + PAS_chr1-4_0441_misfolding [cytoplasm]

2043. PAS_chr1-4_0441_M8_COPII_common_ERGLA_Sec12p_Sar1p_Sec23p_Sec24p_Erv29p COPII formation
   PAS_chr1-4_0441_M8_COP_coated [endoplasmic reticulum] → PAS_chr1-4_0441_M8_COP_coated [cytoplasm]

2044. PAS_chr1-4_0441_M8_COPII_common_ERGLA_Ypt1p_Uso1p_Bet3p_Bet5p_Trs20p_Trs23p_Trs31p_Trs33p COPII fusion
   H2O [cytoplasm] + GTP [cytoplasm] + PAS_chr1-4_0441_M8_COP_coated [cytoplasm] → H+ [cytoplasm] + Phosphate [cytoplasm] + GDP [cytoplasm] + PAS_chr1-4_0441_M8 [Golgi]

2045. PAS chr1-4 0441 M8 GNG G4 mature transportFromGolgiToOthercompartment
   PAS_chr1-4_0441_M8_GNG_G4_mature [Golgi] → PAS_chr1-4_0441_folding [cytoplasm]

2046. Importing PAS_chr1-4_0445 into m
   PAS_chr1-4_0445_peptide [cytoplasm] → PAS_chr1-4_0445_peptide [mitochondrion]

2047. export PAS_chr1-4_0445 subunit from m
   PAS_chr1-4_0445_subunit [mitochondrion] → PAS_chr1-4_0445_subunit [cytoplasm]

2048. export PAS_chr1-4_0445 subunit from m
   PAS_chr1-4_0445_subunit [mitochondrion] → PAS_chr1-4_0445_subunit [cytoplasm]

2049. PAS_chr1-4_0448_Post_translation_PSTA_sec_BIP_NEFS_complex
   5 H2O [cytoplasm] + 5 ATP [cytoplasm] + PAS_chr1-4_0448_translocate_3 [cytoplasm] → 5 H+ [cytoplasm] + 5 Phosphate [cytoplasm] + 5 ADP [cytoplasm] + PAS_chr1-4_0448 [endoplasmic reticulum]

2050. PAS_chr1-4_0448_Signal peptidase
   H2O [cytoplasm] + PAS_chr1-4_0448_translocate_3 [cytoplasm] → PAS_chr1-4_0448 [endoplasmic reticulum] + PAS_chr1-4_0448_sp [endoplasmic reticulum]

2051. PAS_chr1-4_0448_export sp to cytosol
   PAS_chr1-4_0448_sp [endoplasmic reticulum] → PAS_chr1-4_0448_sp [cytoplasm]

2052. PAS_chr1-4_0448_Survaliancecplx formation of misfoled protein_Yos9p_Hrd1p_Hrd3p
   8 Ubiquitin_for_Transfer [cytoplasm] + PAS_chr1-4_0448_misf_G5 [endoplasmic reticulum] → 8 Ubiquitin [cytoplasm] + PAS_chr1-4_0448_misf_G6 [cytoplasm]

2053. PAS_chr1-4_0448_COPII_common_ERGLA_Sec12p_Sar1p_Sec23p_Sec24p_Erv29p COPII formation
   PAS_chr1-4_0448_COP_coated [endoplasmic reticulum] → PAS_chr1-4_0448_COP_coated [cytoplasm]

2054. PAS_chr1-4_0448_COPII_common_ERGLA_Ypt1p_Uso1p_Bet3p_Bet5p_Trs20p_Trs23p_Trs31p_Trs33p COPII fusion
   H2O [cytoplasm] + GTP [cytoplasm] + PAS_chr1-4_0448_COP_coated [cytoplasm] → H+ [cytoplasm] + Phosphate [cytoplasm] + GDP [cytoplasm] + PAS_chr1-4_0448 [Golgi]

2055. PAS chr1-4 0448 mature GLER COPI formation Arf1p Gea2p Rer1p Erd2p Cop1p Sec26p Sec27p Sec21p Ret2p Sec28p Ret3p
   2 H2O [cytoplasm] + 2 GTP [cytoplasm] + PAS_chr1-4_0448_mature [Golgi] → 2 H+ [cytoplasm] + 2 Phosphate [cytoplasm] + 2 GDP [cytoplasm] + PAS_chr1-4_0448_mature_COPI_G1 [cytoplasm]

2056. PAS chr1-4 0448 mature GLER COPI uncoating and fission Rer1p Ret2p Cop1p Sec27p Sec21p Bet1p
   PAS_chr1-4_0448_mature_COPI_G1 [cytoplasm] → PAS_chr1-4_0448_mature [endoplasmic reticulum]

2057. Importing PAS_chr1-4_0458 into m
   PAS_chr1-4_0458_peptide [cytoplasm] → PAS_chr1-4_0458_peptide [mitochondrion]

2058. export PAS_chr1-4_0458 subunit from m
   PAS_chr1-4_0458_subunit [mitochondrion] → PAS_chr1-4_0458_subunit [cytoplasm]

2059. export PAS_chr1-4_0458 subunit from m
   PAS_chr1-4_0458_subunit [mitochondrion] → PAS_chr1-4_0458_subunit [cytoplasm]

2060. Importing PAS_chr1-4_0459 into p
   PAS_chr1-4_0459_peptide [cytoplasm] → PAS_chr1-4_0459_peptide [peroxisome]

2061. export PAS_chr1-4_0459 subunit from p
   PAS_chr1-4_0459_subunit [peroxisome] → PAS_chr1-4_0459_subunit [cytoplasm]

2062. export PAS_chr1-4_0459 subunit from p
   PAS_chr1-4_0459_subunit [peroxisome] → PAS_chr1-4_0459_subunit [cytoplasm]

2063. Importing PAS_chr1-4_0465 into m
   PAS_chr1-4_0465_peptide [cytoplasm] → PAS_chr1-4_0465_peptide [mitochondrion]

2064. export PAS_chr1-4_0465 subunit from m
   PAS_chr1-4_0465_subunit [mitochondrion] → PAS_chr1-4_0465_subunit [cytoplasm]

2065. export PAS_chr1-4_0465 subunit from m
   PAS_chr1-4_0465_subunit [mitochondrion] → PAS_chr1-4_0465_subunit [cytoplasm]

2066. Importing PAS_chr1-4_0468 into m
   PAS_chr1-4_0468_peptide [cytoplasm] → PAS_chr1-4_0468_peptide [mitochondrion]

2067. export PAS_chr1-4_0468 subunit from m
   PAS_chr1-4_0468_subunit [mitochondrion] → PAS_chr1-4_0468_subunit [cytoplasm]

2068. export PAS_chr1-4_0468 subunit from m
   PAS_chr1-4_0468_subunit [mitochondrion] → PAS_chr1-4_0468_subunit [cytoplasm]

2069. PAS_chr1-4_0470_Post_translation_PSTA_sec_BIP_NEFS_complex
   16 H2O [cytoplasm] + 16 ATP [cytoplasm] + PAS_chr1-4_0470_translocate_3 [cytoplasm] → 16 H+ [cytoplasm] + 16 Phosphate [cytoplasm] + 16 ADP [cytoplasm] + PAS_chr1-4_0470 [endoplasmic reticulum]

2070. PAS_chr1-4_0470_Signal peptidase
   H2O [cytoplasm] + PAS_chr1-4_0470_translocate_3 [cytoplasm] → PAS_chr1-4_0470 [endoplasmic reticulum] + PAS_chr1-4_0470_sp [endoplasmic reticulum]

2071. PAS_chr1-4_0470_export sp to cytosol
   PAS_chr1-4_0470_sp [endoplasmic reticulum] → PAS_chr1-4_0470_sp [cytoplasm]

2072. PAS_chr1-4_0470_ERADM_sec_Sbh1p_Sss1p_Ssh1p_Cdc48p_Ubx2p_Ufd1p_Npl4p_complex
   8 Ubiquitin_for_Transfer [cytoplasm] + PAS_chr1-4_0470_misf_G5 [endoplasmic reticulum] → 8 Ubiquitin [cytoplasm] + PAS_chr1-4_0470_misf_G6 [cytoplasm]

2073. PAS_chr1-4_0470_COPII_common_ERGLA_Sec12p_Sar1p_Sec23p_Sec24p_Erv29p COPII formation
   PAS_chr1-4_0470_COP_coated [endoplasmic reticulum] → PAS_chr1-4_0470_COP_coated [cytoplasm]

2074. PAS_chr1-4_0470_COPII_common_ERGLA_Ypt1p_Uso1p_bug1p_Bet3p_Bet5p_Trs20p_Trs23p_Trs31p_Trs33p COPII fusion
   H2O [cytoplasm] + GTP [cytoplasm] + PAS_chr1-4_0470_COP_coated [cytoplasm] → H+ [cytoplasm] + Phosphate [cytoplasm] + GDP [cytoplasm] + PAS_chr1-4_0470 [Golgi]

2075. PAS chr1-4 0470 mature GLER COPI formation Arf1p Gea2p Rer1p Erd2p Cop1p Sec26p Sec27p Sec21p Ret2p Sec28p Ret3p
   2 H2O [cytoplasm] + 2 GTP [cytoplasm] + PAS_chr1-4_0470_mature [Golgi] → 2 H+ [cytoplasm] + 2 Phosphate [cytoplasm] + 2 GDP [cytoplasm] + PAS_chr1-4_0470_mature_COPI_G1 [cytoplasm]

2076. PAS chr1-4 0470 mature GLER COPI uncoating and fission Rer1p Ret2p Cop1p Sec27p Sec21p Bet1p
   PAS_chr1-4_0470_mature_COPI_G1 [cytoplasm] → PAS_chr1-4_0470_mature [endoplasmic reticulum]

2077. PAS_chr1-4_0470_mature_GLER3_final demand
   PAS_chr1-4_0470_mature [endoplasmic reticulum] → PAS_chr1-4_0470_folding [endoplasmic reticulum membrane]

2078. PIACGT_no_2_fwd_complex_formation
   PAS_chr1-4_0470_folding [endoplasmic reticulum membrane] → PIACGT_no_2_fwd_complex [cytoplasm]

2079. PIACGT_no_2_rvs_complex_formation
   PAS_chr1-4_0470_folding [endoplasmic reticulum membrane] → PIACGT_no_2_rvs_complex [cytoplasm]

2080. PAS_chr1-4_0475_Post_translation_PSTA_sec_BIP_NEFS_complex
   12 H2O [cytoplasm] + 12 ATP [cytoplasm] + PAS_chr1-4_0475_translocate_3 [cytoplasm] → 12 H+ [cytoplasm] + 12 Phosphate [cytoplasm] + 12 ADP [cytoplasm] + PAS_chr1-4_0475 [endoplasmic reticulum]

2081. PAS_chr1-4_0475_Signal peptidase
   H2O [cytoplasm] + PAS_chr1-4_0475_translocate_3 [cytoplasm] → PAS_chr1-4_0475 [endoplasmic reticulum] + PAS_chr1-4_0475_sp [endoplasmic reticulum]

2082. PAS_chr1-4_0475_export sp to cytosol
   PAS_chr1-4_0475_sp [endoplasmic reticulum] → PAS_chr1-4_0475_sp [cytoplasm]

2083. PAS_chr1-4_0475_ERADM_sec_Sbh1p_Sss1p_Ssh1p_Cdc48p_Ubx2p_Ufd1p_Npl4p_complex
   8 Ubiquitin_for_Transfer [cytoplasm] + PAS_chr1-4_0475_misf_G5 [endoplasmic reticulum] → 8 Ubiquitin [cytoplasm] + PAS_chr1-4_0475_misf_G6 [cytoplasm]

2084. PAS_chr1-4_0475_COPII_common_ERGLA_Sec12p_Sar1p_Sec23p_Sec24p_Erv29p COPII formation
   PAS_chr1-4_0475_COP_coated [endoplasmic reticulum] → PAS_chr1-4_0475_COP_coated [cytoplasm]

2085. PAS_chr1-4_0475_COPII_common_ERGLA_Ypt1p_Uso1p_bug1p_Bet3p_Bet5p_Trs20p_Trs23p_Trs31p_Trs33p COPII fusion
   H2O [cytoplasm] + GTP [cytoplasm] + PAS_chr1-4_0475_COP_coated [cytoplasm] → H+ [cytoplasm] + Phosphate [cytoplasm] + GDP [cytoplasm] + PAS_chr1-4_0475 [Golgi]

2086. PAS chr1-4 0475 mature GLER COPI formation Arf1p Gea2p Rer1p Erd2p Cop1p Sec26p Sec27p Sec21p Ret2p Sec28p Ret3p
   2 H2O [cytoplasm] + 2 GTP [cytoplasm] + PAS_chr1-4_0475_mature [Golgi] → 2 H+ [cytoplasm] + 2 Phosphate [cytoplasm] + 2 GDP [cytoplasm] + PAS_chr1-4_0475_mature_COPI_G1 [cytoplasm]

2087. PAS chr1-4 0475 mature GLER COPI uncoating and fission Rer1p Ret2p Cop1p Sec27p Sec21p Bet1p
   PAS_chr1-4_0475_mature_COPI_G1 [cytoplasm] → PAS_chr1-4_0475_mature [endoplasmic reticulum]

2088. PAS_chr1-4_0475_mature_GLER3_final demand
   PAS_chr1-4_0475_mature [endoplasmic reticulum] → PAS_chr1-4_0475_folding [endoplasmic reticulum membrane]

2089. BMTer_no_14_fwd_complex_formation
   PAS_chr1-4_0475_folding [endoplasmic reticulum membrane] → BMTer_no_14_fwd_complex [cytoplasm]

2090. DOLPGT3_no_1_fwd_complex_formation
   PAS_chr1-4_0475_folding [endoplasmic reticulum membrane] → DOLPGT3_no_1_fwd_complex [cytoplasm]

2091. GPIMTer_no_13_fwd_complex_formation
   PAS_chr1-4_0475_folding [endoplasmic reticulum membrane] → GPIMTer_no_13_fwd_complex [cytoplasm]

2092. H5MTer_no_13_fwd_complex_formation
   PAS_chr1-4_0475_folding [endoplasmic reticulum membrane] → H5MTer_no_13_fwd_complex [cytoplasm]

2093. H6MTer_no_14_fwd_complex_formation
   PAS_chr1-4_0475_folding [endoplasmic reticulum membrane] → H6MTer_no_14_fwd_complex [cytoplasm]

2094. H6MTer_no_14_rvs_complex_formation
   PAS_chr1-4_0475_folding [endoplasmic reticulum membrane] → H6MTer_no_14_rvs_complex [cytoplasm]

2095. PAS_chr1-4_0479_Post_translation_PSTA_sec_BIP_NEFS_complex
   14 H2O [cytoplasm] + 14 ATP [cytoplasm] + PAS_chr1-4_0479_translocate_3 [cytoplasm] → 14 H+ [cytoplasm] + 14 Phosphate [cytoplasm] + 14 ADP [cytoplasm] + PAS_chr1-4_0479 [endoplasmic reticulum]

2096. PAS_chr1-4_0479_Signal peptidase
   H2O [cytoplasm] + PAS_chr1-4_0479_translocate_3 [cytoplasm] → PAS_chr1-4_0479 [endoplasmic reticulum] + PAS_chr1-4_0479_sp [endoplasmic reticulum]

2097. PAS_chr1-4_0479_export sp to cytosol
   PAS_chr1-4_0479_sp [endoplasmic reticulum] → PAS_chr1-4_0479_sp [cytoplasm]

2098. PAS_chr1-4_0479_Survaliancecplx formation of misfoled protein_Yos9p_Hrd1p_Hrd3p
   8 Ubiquitin_for_Transfer [cytoplasm] + PAS_chr1-4_0479_misf_G5 [endoplasmic reticulum] → 8 Ubiquitin [cytoplasm] + PAS_chr1-4_0479_misf_G6 [cytoplasm]

2099. PAS_chr1-4_0479_COPII_common_ERGLA_Sec12p_Sar1p_Sec23p_Sec24p_Erv29p COPII formation
   PAS_chr1-4_0479_COP_coated [endoplasmic reticulum] → PAS_chr1-4_0479_COP_coated [cytoplasm]

2100. PAS_chr1-4_0479_COPII_common_ERGLA_Ypt1p_Uso1p_bug1p_Bet3p_Bet5p_Trs20p_Trs23p_Trs31p_Trs33p COPII fusion
   H2O [cytoplasm] + GTP [cytoplasm] + PAS_chr1-4_0479_COP_coated [cytoplasm] → H+ [cytoplasm] + Phosphate [cytoplasm] + GDP [cytoplasm] + PAS_chr1-4_0479 [Golgi]

2101. PAS chr1-4 0479 mature LDSV Arf1p Sec3p Sec5p Sec6p Sec8p Sec10p Sec15p Exo70p Exo84p Sec4p Chc1p Clc1p
   H2O [cytoplasm] + GTP [cytoplasm] + PAS_chr1-4_0479_mature [Golgi] → H+ [cytoplasm] + Phosphate [cytoplasm] + GDP [cytoplasm] + PAS_chr1-4_0479_folding [cell envelope]

2102. ALAt2r_no_2_fwd_complex_formation
   PAS_chr1-4_0479_folding [cell envelope] → ALAt2r_no_2_fwd_complex [cytoplasm]

2103. ALAt2r_no_2_rvs_complex_formation
   PAS_chr1-4_0479_folding [cell envelope] → ALAt2r_no_2_rvs_complex [cytoplasm]

2104. ASNt2r_no_2_fwd_complex_formation
   PAS_chr1-4_0479_folding [cell envelope] → ASNt2r_no_2_fwd_complex [cytoplasm]

2105. ASNt2r_no_2_rvs_complex_formation
   PAS_chr1-4_0479_folding [cell envelope] → ASNt2r_no_2_rvs_complex [cytoplasm]

2106. CYSt2r_no_1_fwd_complex_formation
   PAS_chr1-4_0479_folding [cell envelope] → CYSt2r_no_1_fwd_complex [cytoplasm]

2107. CYSt2r_no_1_rvs_complex_formation
   PAS_chr1-4_0479_folding [cell envelope] → CYSt2r_no_1_rvs_complex [cytoplasm]

2108. GLNt2r_no_2_fwd_complex_formation
   PAS_chr1-4_0479_folding [cell envelope] → GLNt2r_no_2_fwd_complex [cytoplasm]

2109. GLNt2r_no_2_rvs_complex_formation
   PAS_chr1-4_0479_folding [cell envelope] → GLNt2r_no_2_rvs_complex [cytoplasm]

2110. GLUt2r_no_2_fwd_complex_formation
   PAS_chr1-4_0479_folding [cell envelope] → GLUt2r_no_2_fwd_complex [cytoplasm]

2111. GLUt2r_no_2_rvs_complex_formation
   PAS_chr1-4_0479_folding [cell envelope] → GLUt2r_no_2_rvs_complex [cytoplasm]

2112. GLYt2r_no_2_fwd_complex_formation
   PAS_chr1-4_0479_folding [cell envelope] → GLYt2r_no_2_fwd_complex [cytoplasm]

2113. GLYt2r_no_2_rvs_complex_formation
   PAS_chr1-4_0479_folding [cell envelope] → GLYt2r_no_2_rvs_complex [cytoplasm]

2114. HISt2r_no_1_fwd_complex_formation
   PAS_chr1-4_0479_folding [cell envelope] → HISt2r_no_1_fwd_complex [cytoplasm]

2115. HISt2r_no_1_rvs_complex_formation
   PAS_chr1-4_0479_folding [cell envelope] → HISt2r_no_1_rvs_complex [cytoplasm]

2116. ILEt2r_no_1_fwd_complex_formation
   PAS_chr1-4_0479_folding [cell envelope] → ILEt2r_no_1_fwd_complex [cytoplasm]

2117. ILEt2r_no_1_rvs_complex_formation
   PAS_chr1-4_0479_folding [cell envelope] → ILEt2r_no_1_rvs_complex [cytoplasm]

2118. LEUt2r_no_1_fwd_complex_formation
   PAS_chr1-4_0479_folding [cell envelope] → LEUt2r_no_1_fwd_complex [cytoplasm]

2119. LEUt2r_no_1_rvs_complex_formation
   PAS_chr1-4_0479_folding [cell envelope] → LEUt2r_no_1_rvs_complex [cytoplasm]

2120. METt2r_no_3_fwd_complex_formation
   PAS_chr1-4_0479_folding [cell envelope] → METt2r_no_3_fwd_complex [cytoplasm]

2121. METt2r_no_3_rvs_complex_formation
   PAS_chr1-4_0479_folding [cell envelope] → METt2r_no_3_rvs_complex [cytoplasm]

2122. PHEt2r_no_1_fwd_complex_formation
   PAS_chr1-4_0479_folding [cell envelope] → PHEt2r_no_1_fwd_complex [cytoplasm]

2123. PHEt2r_no_1_rvs_complex_formation
   PAS_chr1-4_0479_folding [cell envelope] → PHEt2r_no_1_rvs_complex [cytoplasm]

2124. SERt2r_no_2_fwd_complex_formation
   PAS_chr1-4_0479_folding [cell envelope] → SERt2r_no_2_fwd_complex [cytoplasm]

2125. SERt2r_no_2_rvs_complex_formation
   PAS_chr1-4_0479_folding [cell envelope] → SERt2r_no_2_rvs_complex [cytoplasm]

2126. THRt2r_no_1_fwd_complex_formation
   PAS_chr1-4_0479_folding [cell envelope] → THRt2r_no_1_fwd_complex [cytoplasm]

2127. THRt2r_no_1_rvs_complex_formation
   PAS_chr1-4_0479_folding [cell envelope] → THRt2r_no_1_rvs_complex [cytoplasm]

2128. TRPt2r_no_1_fwd_complex_formation
   PAS_chr1-4_0479_folding [cell envelope] → TRPt2r_no_1_fwd_complex [cytoplasm]

2129. TRPt2r_no_1_rvs_complex_formation
   PAS_chr1-4_0479_folding [cell envelope] → TRPt2r_no_1_rvs_complex [cytoplasm]

2130. TYRt2r_no_1_fwd_complex_formation
   PAS_chr1-4_0479_folding [cell envelope] → TYRt2r_no_1_fwd_complex [cytoplasm]

2131. TYRt2r_no_1_rvs_complex_formation
   PAS_chr1-4_0479_folding [cell envelope] → TYRt2r_no_1_rvs_complex [cytoplasm]

2132. VALt2r_no_1_fwd_complex_formation
   PAS_chr1-4_0479_folding [cell envelope] → VALt2r_no_1_fwd_complex [cytoplasm]

2133. VALt2r_no_1_rvs_complex_formation
   PAS_chr1-4_0479_folding [cell envelope] → VALt2r_no_1_rvs_complex [cytoplasm]

2134. Importing PAS_chr1-4_0487 into m
   PAS_chr1-4_0487_peptide [cytoplasm] → PAS_chr1-4_0487_peptide [mitochondrion]

2135. export PAS_chr1-4_0487 subunit from m
   PAS_chr1-4_0487_subunit [mitochondrion] → PAS_chr1-4_0487_subunit [cytoplasm]

2136. export PAS_chr1-4_0487 subunit from m
   PAS_chr1-4_0487_subunit [mitochondrion] → PAS_chr1-4_0487_subunit [cytoplasm]

2137. Importing PAS_chr1-4_0514 into m
   PAS_chr1-4_0514_peptide [cytoplasm] → PAS_chr1-4_0514_peptide [mitochondrion]

2138. export PAS_chr1-4_0514 subunit from m
   PAS_chr1-4_0514_subunit [mitochondrion] → PAS_chr1-4_0514_subunit [cytoplasm]

2139. export PAS_chr1-4_0514 subunit from m
   PAS_chr1-4_0514_subunit [mitochondrion] → PAS_chr1-4_0514_subunit [cytoplasm]

2140. Importing PAS_chr1-4_0538 into p
   PAS_chr1-4_0538_peptide [cytoplasm] → PAS_chr1-4_0538_peptide [peroxisome]

Subsystem: Transport